Fatty Acid Degradation in Methanosphaera stadtmanae DSM 3091
Subsystem of KBase model GCF_000012545.1, a genome-scale metabolic model of Methanosphaera stadtmanae DSM 3091. It holds 5 reactions and 2 genes.
The model file names no subsystems; reactions are grouped by the subsystem or pathway that their identifiers have in BiGG, VMH, KEGG or MetaCyc, so a group may be only a fragment of its pathway.

1. (S)-3-Hydroxybutanoyl-CoA:NAD+ oxidoreductase, EC 1.1.1.211, 1.1.1.35
   NAD + (S)-3-Hydroxybutyryl-CoA <-> NADH + H+ + Acetoacetyl-CoA  (cytosol)
   Genes: MSP_RS03605
   KEGG R01975

2. Acetyl-CoA:acetyl-CoA C-acetyltransferase, EC 2.3.1.9
   2 Acetyl-CoA <-> CoA + Acetoacetyl-CoA  (cytosol)
   Genes: MSP_RS00575
   KEGG R00238

3. Fatty acid oxidation (double bond on odd num. carbon), peroxisomal
   6 NADH + 7 Acetyl-CoA + 5 H2O2 + 7 H+ -> 6 H2O + 6 NAD + 5 O2 + 6 CoA + Tetradecenoyl-CoA  (cytosol)

4. Fatty acid oxidation (double bond on odd num. carbon), peroxisomal
   7 NADH + 8 Acetyl-CoA + 6 H2O2 + 8 H+ -> 7 H2O + 7 NAD + 6 O2 + 7 CoA + Hexadecenoyl-CoA  (cytosol)

5. Fatty acid oxidation (double bond on odd num. carbon), peroxisomal
   8 NADH + 9 Acetyl-CoA + 7 H2O2 + 9 H+ -> 8 H2O + 8 NAD + 7 O2 + 8 CoA + Octadecenoyl-CoA  (cytosol)